Microcystis_aeruginosa_PCC_9701_net_KBase_model (jackmeersman/ComputationalBiologyResearch): Steroid biosynthesis
Organism: Microcystis aeruginosa PCC 9701
4 reactions and 2 genes.
The model file names no subsystems; reactions are grouped by the subsystem or pathway that their identifiers have in BiGG, VMH, KEGG or MetaCyc, so a group may be only a fragment of its pathway.

- S-Adenosyl-L-methionine + Cycloartenol ⇌ S-Adenosyl-homocysteine + H+ + 24-Methylenecycloartanol in the cytosol_0. rxn07312 (EC 2.1.1.41), encoded by kb|g.27461.CDS.845.
- S-Adenosyl-L-methionine + Zymosterol ⇌ S-Adenosyl-homocysteine + H+ + Fecosterol in the cytosol_0. S-Adenosyl-L-methionine:zymosterol C-methyltransferase (EC 2.1.1.41), encoded by kb|g.27461.CDS.845.
- NAD + Cholesterol ⇌ NADH + H+ + Provitamin D3 in the cytosol_0. Cholesterol:NAD+ delta7-oxidoreductase (EC 1.3.1.21), encoded by kb|g.27461.CDS.4456.
- NADP + Cholesterol ⇌ NADPH + H+ + Provitamin D3 in the cytosol_0. Cholesterol:NADP+ delta7-oxidoreductase (EC 1.3.1.21), encoded by kb|g.27461.CDS.4456.